Pyrimidine metabolism in an organism or community that the file does not name
Subsystem of Automatically generated model for Zebrafish-Brain-dko - Zebrafish-Brain-dko (SimonLammmm/ad-pd-retinoid), a genome-scale metabolic model of an organism or community that the file does not name. It holds 22 reactions.
The model file names no subsystems; reactions are grouped by the subsystem or pathway that their identifiers have in BiGG, VMH, KEGG or MetaCyc, so a group may be only a fragment of its pathway.

reaction | equation | compartment | EC | gene rule | PMID
ATP:UDP phosphotransferase [nuclear membrane] | ATP + UDP ⇌ ADP + UTP | cytoplasm | 2.7.4.6 | - | -
UTP:cytidine 5'-phosphotransferase [cytosol] | UTP + Cytidine → UDP + CMP | cytoplasm | 2.7.1.48 | - | -
Uridine triphosphate pyrophosphohydrolase [cytosol] | H2O + UTP → Diphosphate + UMP | cytoplasm | 3.6.1.19 | - | -
ATP:UDP phosphotransferase [mitochondrial inner membrane] | ATP + UDP ⇌ ADP + UTP | mitochondrial matrix | 2.7.4.6 | - | -
GTP:cytidine 5'-phosphotransferase [cytosol] | GTP + Cytidine → GDP + CMP | cytoplasm | 2.7.1.48 | - | -
CTP phosphohydrolase [plasma membrane] | H2O + CTP → Phosphate + CDP | extracellular space | 3.6.1.5 | - | -
CDP phosphohydrolase [plasma membrane] | H2O + CDP → Phosphate + CMP | extracellular space | 3.6.1.5 | - | -
ATP:CDP phosphotransferase [nuclear membrane] | ATP + CDP ⇌ ADP + CTP | cytoplasm | 2.7.4.6 | - | -
ATP:CDP phosphotransferase [mitochondrial inner membrane] | ATP + CDP ⇌ ADP + CTP | mitochondrial matrix | 2.7.4.6 | - | -
ITP:uridine 5'-phosphotransferase [cytosol] | ITP + Uridine → IDP + UMP | cytoplasm | 2.7.1.48 | - | -
ATP:thymidine 5'-phosphotransferase [mitochondria] | ATP + Thymidine → ADP + DTMP | mitochondrial matrix | 2.7.1.21 | - | -
(S)-dihydroorotate:quinone oxidoreductase [cytosol] | (S)-Dihydroorotate [cytoplasm] + Ubiquinone [mitochondrial matrix] → Orotate [cytoplasm] + Ubiquinol [mitochondrial matrix] | several | 1.3.5.2 | - | -
ATP:dTDP phosphotransferase [nuclear membrane] | ATP + DTDP ⇌ ADP + DTTP | cytoplasm | 2.7.4.6 | - | -
ATP:dTDP phosphotransferase [mitochondrial inner membrane] | ATP + DTDP ⇌ ADP + DTTP | mitochondrial matrix | 2.7.4.6 | - | -
dTTP nucleotidohydrolase [plasma membrane] | H2O + DTTP → Phosphate + DTDP | extracellular space | 3.6.1.5 | - | -
dTDP phosphohydrolase [plasma membrane] | H2O + DTDP → Phosphate + DTMP | extracellular space | 3.6.1.5 | - | -
Thymidylate 5'-phosphohydrolase [plasma membrane] | H2O + DTMP → Phosphate + Thymidine | extracellular space | 3.1.3.5 | - | -
ATP:deoxyuridine 5'-phosphotransferase [mitochondria] | ATP + Deoxyuridine → ADP + DUMP | mitochondrial matrix | 2.7.1.21 | - | -
ATP:dCDP phosphotransferase [nuclear membrane] | ATP + DCDP ⇌ ADP + DCTP | cytoplasm | 2.7.4.6 | - | -
ATP:dCDP phosphotransferase [mitochondrial inner membrane] | ATP + DCDP ⇌ ADP + DCTP | mitochondrial matrix | 2.7.4.6 | - | -
ATP:dUDP phosphotransferase [nuclear membrane] | ATP + DUDP ⇌ ADP + DUTP | cytoplasm | 2.7.4.6 | - | -
ATP:dUDP phosphotransferase [mitochondrial inner membrane] | ATP + DUDP ⇌ ADP + DUTP | mitochondrial matrix | 2.7.4.6 | - | -